Pathway: Biosynthesis of amino acids - Mixta intestinalis
KEGG pathway mint01230
Organism: Mixta intestinalis (Prokaryotes > Bacteria > Enterobacteria > Mixta)
Derived from the reference map by orthology, which does not show that the pathway is active here.
Class: Pathway map

Valine/isoleucine biosynthesis, pyruvate => valine / 2-oxobutanoate => isoleucine (module M00019, complete in this genome):
1. Pyruvate => (S)-2-Acetolactate. (S)-2-Acetolactate + CO2 <=> 2 Pyruvate (R00226, EC 2.2.1.6). Catalysed by acetolactate synthase I/II/III large subunit: ilvI (C7M51_00014), ilvB (C7M51_02640), ilvG (C7M51_03231), budB (C7M51_03460); acetolactate synthase I/III small subunit: ilvH (C7M51_00015); acetolactate synthase II small subunit: ilvM (C7M51_03230).
2. (S)-2-Acetolactate <=> 3-Hydroxy-3-methyl-2-oxobutanoic acid (R05071, EC 1.1.1.86). Catalysed by ketol-acid reductoisomerase: ilvC (C7M51_03225).
3. 3-Hydroxy-3-methyl-2-oxobutanoic acid => (R)-2,3-Dihydroxy-3-methylbutanoate. (R)-2,3-Dihydroxy-3-methylbutanoate + NADP+ <=> 3-Hydroxy-3-methyl-2-oxobutanoic acid + NADPH + H+ (R04440, EC 1.1.1.86). Catalysed by ketol-acid reductoisomerase: ilvC.
- Alternative to steps 2-3: (S)-2-Acetolactate => (R)-2,3-Dihydroxy-3-methylbutanoate. (R)-2,3-Dihydroxy-3-methylbutanoate + NADP+ <=> (S)-2-Acetolactate + NADPH + H+ (R04439, EC 1.1.1.86). Catalysed by ketol-acid reductoisomerase: ilvC.
4. (R)-2,3-Dihydroxy-3-methylbutanoate => 3-Methyl-2-oxobutanoic acid. (R)-2,3-Dihydroxy-3-methylbutanoate <=> 3-Methyl-2-oxobutanoic acid + H2O (R04441, EC 4.2.1.9). Catalysed by dihydroxy-acid dehydratase: ilvD (C7M51_03228).
5. 3-Methyl-2-oxobutanoic acid <=> L-Valine. L-Valine + 2-Oxoglutarate <=> 3-Methyl-2-oxobutanoic acid + L-Glutamate (R01214, EC 2.6.1.42). Catalysed by branched-chain amino acid aminotransferase: ilvE (C7M51_03229).
6. New starting compound: 2-Oxobutanoate => (S)-2-Aceto-2-hydroxybutanoate. Pyruvate + 2-Oxobutanoate <=> (S)-2-Aceto-2-hydroxybutanoate + CO2 (R08648, EC 2.2.1.6). Catalysed by acetolactate synthase I/II/III large subunit: ilvI, ilvB, ilvG, budB; acetolactate synthase I/III small subunit: ilvH; acetolactate synthase II small subunit: ilvM.
7. (S)-2-Aceto-2-hydroxybutanoate <=> (R)-3-Hydroxy-3-methyl-2-oxopentanoate (R05069, EC 1.1.1.86). Catalysed by ketol-acid reductoisomerase: ilvC.
8. (R)-3-Hydroxy-3-methyl-2-oxopentanoate => (R)-2,3-Dihydroxy-3-methylpentanoate. (R)-2,3-Dihydroxy-3-methylpentanoate + NADP+ <=> (R)-3-Hydroxy-3-methyl-2-oxopentanoate + NADPH + H+ (R05068, EC 1.1.1.86). Catalysed by ketol-acid reductoisomerase: ilvC.
9. (R)-2,3-Dihydroxy-3-methylpentanoate => (S)-3-Methyl-2-oxopentanoic acid. (R)-2,3-Dihydroxy-3-methylpentanoate <=> (S)-3-Methyl-2-oxopentanoic acid + H2O (R05070, EC 4.2.1.9). Catalysed by dihydroxy-acid dehydratase: ilvD.
10. (S)-3-Methyl-2-oxopentanoic acid <=> L-Isoleucine. L-Isoleucine + 2-Oxoglutarate <=> (S)-3-Methyl-2-oxopentanoic acid + L-Glutamate (R02199, EC 2.6.1.42). Catalysed by branched-chain amino acid aminotransferase: ilvE.

Lysine biosynthesis, succinyl-DAP pathway, aspartate => lysine (module M00016, complete in this genome):
1. L-Aspartate => 4-Phospho-L-aspartate. ATP + L-Aspartate <=> ADP + 4-Phospho-L-aspartate (R00480, EC 2.7.2.4). Catalysed by aspartate kinase: lysC (C7M51_03102); bifunctional aspartokinase / homoserine dehydrogenase 1: thrA (C7M51_04313); bifunctional aspartokinase / homoserine dehydrogenase 2: metL (C7M51_03263).
2. 4-Phospho-L-aspartate => L-Aspartate 4-semialdehyde. L-Aspartate 4-semialdehyde + Orthophosphate + NADP+ <=> 4-Phospho-L-aspartate + NADPH + H+ (R02291, EC 1.2.1.11). Catalysed by aspartate-semialdehyde dehydrogenase: asd (C7M51_03798).
3. L-Aspartate 4-semialdehyde => (2S,4S)-4-Hydroxy-2,3,4,5-tetrahydrodipicolinate. L-Aspartate 4-semialdehyde + Pyruvate <=> (2S,4S)-4-Hydroxy-2,3,4,5-tetrahydrodipicolinate + H2O (R10147, EC 4.3.3.7). Catalysed by 4-hydroxy-tetrahydrodipicolinate synthase: dapA_1 (C7M51_00080), dapA_2 (C7M51_00471), dapA_3 (C7M51_02310).
4. (2S,4S)-4-Hydroxy-2,3,4,5-tetrahydrodipicolinate => 2,3,4,5-Tetrahydrodipicolinate. 2,3,4,5-Tetrahydrodipicolinate + NAD+ + H2O <=> (2S,4S)-4-Hydroxy-2,3,4,5-tetrahydrodipicolinate + NADH + H+ (R04198, EC 1.17.1.8). Catalysed by 4-hydroxy-tetrahydrodipicolinate reductase: dapB (C7M51_04334). Alternatively: 2,3,4,5-Tetrahydrodipicolinate + NADP+ + H2O <=> (2S,4S)-4-Hydroxy-2,3,4,5-tetrahydrodipicolinate + NADPH + H+ (R04199, EC 1.17.1.8). Catalysed by 4-hydroxy-tetrahydrodipicolinate reductase: dapB.
5. 2,3,4,5-Tetrahydrodipicolinate => N-Succinyl-2-L-amino-6-oxoheptanedioate. Succinyl-CoA + 2,3,4,5-Tetrahydrodipicolinate + H2O <=> CoA + N-Succinyl-2-L-amino-6-oxoheptanedioate (R04365, EC 2.3.1.117). Catalysed by 2,3,4,5-tetrahydropyridine-2,6-dicarboxylate N-succinyltransferase: dapD (C7M51_00127).
6. N-Succinyl-2-L-amino-6-oxoheptanedioate => N-Succinyl-LL-2,6-diaminoheptanedioate. N-Succinyl-LL-2,6-diaminoheptanedioate + 2-Oxoglutarate <=> N-Succinyl-2-L-amino-6-oxoheptanedioate + L-Glutamate (R04475, EC 2.6.1.17). Catalysed by acetylornithine/N-succinyldiaminopimelate aminotransferase: argD (C7M51_03875).
7. N-Succinyl-LL-2,6-diaminoheptanedioate => LL-2,6-Diaminoheptanedioate. N-Succinyl-LL-2,6-diaminoheptanedioate + H2O <=> Succinate + LL-2,6-Diaminoheptanedioate (R02734, EC 3.5.1.18). Catalysed by succinyl-diaminopimelate desuccinylase: dapE (C7M51_02302).
8. LL-2,6-Diaminoheptanedioate <=> meso-2,6-Diaminoheptanedioate (R02735, EC 5.1.1.7). Catalysed by diaminopimelate epimerase: dapF (C7M51_03193).
9. meso-2,6-Diaminoheptanedioate => L-Lysine. meso-2,6-Diaminoheptanedioate <=> L-Lysine + CO2 (R00451, EC 4.1.1.20). Catalysed by diaminopimelate decarboxylase: lysA_1 (C7M51_02600).

Methionine biosynthesis, aspartate => homoserine => methionine (module M00017, complete in this genome):
1. L-Aspartate => 4-Phospho-L-aspartate. Reaction R00480 (lysC, thrA, metL), as in step 1 of module M00016.
2. 4-Phospho-L-aspartate => L-Aspartate 4-semialdehyde. Reaction R02291 (asd), as in step 2 of module M00016.
3. L-Aspartate 4-semialdehyde => L-Homoserine. L-Homoserine + NAD+ <=> L-Aspartate 4-semialdehyde + NADH + H+ (R01773, EC 1.1.1.3). Catalysed by bifunctional aspartokinase / homoserine dehydrogenase 1: thrA; bifunctional aspartokinase / homoserine dehydrogenase 2: metL. Alternatively: L-Homoserine + NADP+ <=> L-Aspartate 4-semialdehyde + NADPH + H+ (R01775, EC 1.1.1.3). Catalysed by bifunctional aspartokinase / homoserine dehydrogenase 1: thrA; bifunctional aspartokinase / homoserine dehydrogenase 2: metL.
4. L-Homoserine => O-Succinyl-L-homoserine. Succinyl-CoA + L-Homoserine <=> CoA + O-Succinyl-L-homoserine (R01777, EC 2.3.1.46). Catalysed by homoserine O-succinyltransferase/O-acetyltransferase: metA (C7M51_03107).
5. O-Succinyl-L-homoserine => L-Cystathionine. O-Succinyl-L-homoserine + L-Cysteine <=> L-Cystathionine + Succinate (R03260, EC 2.5.1.48). Catalysed by cystathionine gamma-synthase: metB (C7M51_03264).
6. From the product of step 3: L-Homoserine => O-Phospho-L-homoserine. ATP + L-Homoserine <=> ADP + O-Phospho-L-homoserine (R01771, EC 2.7.1.39). Catalysed by homoserine kinase: thrB_2 (C7M51_04315).
7. O-Phospho-L-homoserine => L-Cystathionine. Reaction R13363. No gene is listed for this step.
8. L-Cystathionine => L-Homocysteine. L-Cystathionine + H2O <=> L-Homocysteine + Ammonia + Pyruvate (R01286, EC 4.4.1.13). Catalysed by cysteine-S-conjugate beta-lyase: metC_1 (C7M51_01304), metC_2 (C7M51_02735).
9. L-Homocysteine => L-Methionine. 5-Methyltetrahydrofolate + L-Homocysteine <=> Tetrahydrofolate + L-Methionine (R00946, EC 2.1.1.13). Catalysed by 5-methyltetrahydrofolate--homocysteine methyltransferase: metH (C7M51_03106). Alternatively: 5-Methyltetrahydropteroyltri-L-glutamate + L-Homocysteine <=> Tetrahydropteroyltri-L-glutamate + L-Methionine (R04405, EC 2.1.1.14). Catalysed by 5-methyltetrahydropteroyltriglutamate--homocysteine methyltransferase: metE_2 (C7M51_03172).

Histidine biosynthesis, PRPP => histidine (module M00026, complete in this genome):
1. 5-Phospho-alpha-D-ribose 1-diphosphate => 1-(5-Phospho-D-ribosyl)-ATP. 1-(5-Phospho-D-ribosyl)-ATP + Diphosphate <=> ATP + 5-Phospho-alpha-D-ribose 1-diphosphate (R01071, EC 2.4.2.17). Catalysed by ATP phosphoribosyltransferase: hisG (C7M51_01861).
2. 1-(5-Phospho-D-ribosyl)-ATP => Phosphoribosyl-AMP. 1-(5-Phospho-D-ribosyl)-ATP + H2O <=> Phosphoribosyl-AMP + Diphosphate (R04035, EC 3.6.1.31). Catalysed by phosphoribosyl-AMP cyclohydrolase / phosphoribosyl-ATP pyrophosphohydrolase: hisI (C7M51_01868).
3. Phosphoribosyl-AMP => 5-(5-Phospho-D-ribosylaminoformimino)-1-(5-phosphoribosyl)-imidazole-4-carboxamide. Phosphoribosyl-AMP + H2O <=> 5-(5-Phospho-D-ribosylaminoformimino)-1-(5-phosphoribosyl)-imidazole-4-carboxamide (R04037, EC 3.5.4.19). Catalysed by phosphoribosyl-AMP cyclohydrolase / phosphoribosyl-ATP pyrophosphohydrolase: hisI.
4. 5-(5-Phospho-D-ribosylaminoformimino)-1-(5-phosphoribosyl)-imidazole-4-carboxamide <=> N-(5'-Phospho-D-1'-ribulosylformimino)-5-amino-1-(5''-phospho-D-ribosyl)-4-imidazolecarboxamide (R04640, EC 5.3.1.16). Catalysed by phosphoribosylformimino-5-aminoimidazole carboxamide ribotide isomerase: hisA (C7M51_01866).
5. N-(5'-Phospho-D-1'-ribulosylformimino)-5-amino-1-(5''-phospho-D-ribosyl)-4-imidazolecarboxamide => D-erythro-1-(Imidazol-4-yl)glycerol 3-phosphate. N-(5'-Phospho-D-1'-ribulosylformimino)-5-amino-1-(5''-phospho-D-ribosyl)-4-imidazolecarboxamide + L-Glutamine <=> D-erythro-1-(Imidazol-4-yl)glycerol 3-phosphate + 1-(5'-Phosphoribosyl)-5-amino-4-imidazolecarboxamide + L-Glutamate (R04558, EC 4.3.2.10). Catalysed by imidazole glycerol-phosphate synthase subunit HisF: hisF (C7M51_01867); imidazole glycerol-phosphate synthase subunit HisH: hisH (C7M51_01865).
6. D-erythro-1-(Imidazol-4-yl)glycerol 3-phosphate => 3-(Imidazol-4-yl)-2-oxopropyl phosphate. D-erythro-1-(Imidazol-4-yl)glycerol 3-phosphate <=> 3-(Imidazol-4-yl)-2-oxopropyl phosphate + H2O (R03457, EC 4.2.1.19). Catalysed by imidazoleglycerol-phosphate dehydratase / histidinol-phosphatase: hisB (C7M51_01864).
7. 3-(Imidazol-4-yl)-2-oxopropyl phosphate => L-Histidinol phosphate. L-Histidinol phosphate + 2-Oxoglutarate <=> 3-(Imidazol-4-yl)-2-oxopropyl phosphate + L-Glutamate (R03243, EC 2.6.1.9). Catalysed by histidinol-phosphate aminotransferase: hisC (C7M51_01863).
8. L-Histidinol phosphate => L-Histidinol. L-Histidinol phosphate + H2O <=> L-Histidinol + Orthophosphate (R03013, EC 3.1.3.15). Catalysed by imidazoleglycerol-phosphate dehydratase / histidinol-phosphatase: hisB.
9. L-Histidinol => L-Histidinal. L-Histidinol + NAD+ <=> L-Histidinal + NADH + H+ (R03012, EC 1.1.1.23). Catalysed by histidinol dehydrogenase: hisD (C7M51_01862).
10. L-Histidinal => L-Histidine. L-Histidinal + H2O + NAD+ <=> L-Histidine + NADH + H+ (R01163, EC 1.1.1.23). Catalysed by histidinol dehydrogenase: hisD.

Shikimate pathway, phosphoenolpyruvate + erythrose-4P => chorismate (module M00022, complete in this genome):
1. Phosphoenolpyruvate + D-Erythrose 4-phosphate => 2-Dehydro-3-deoxy-D-arabino-heptonate 7-phosphate. Phosphoenolpyruvate + D-Erythrose 4-phosphate + H2O <=> 2-Dehydro-3-deoxy-D-arabino-heptonate 7-phosphate + Orthophosphate (R01826, EC 2.5.1.54). Catalysed by 3-deoxy-7-phosphoheptulonate synthase: aroG (C7M51_00596), aroH (C7M51_01156), aroF (C7M51_02490).
2. 2-Dehydro-3-deoxy-D-arabino-heptonate 7-phosphate => 3-Dehydroquinate. 2-Dehydro-3-deoxy-D-arabino-heptonate 7-phosphate <=> 3-Dehydroquinate + Orthophosphate (R03083, EC 4.2.3.4). Catalysed by 3-dehydroquinate synthase: aroB (C7M51_03860).
3. 3-Dehydroquinate => 3-Dehydroshikimate. 3-Dehydroquinate <=> 3-Dehydroshikimate + H2O (R03084, EC 4.2.1.10). Catalysed by 3-dehydroquinate dehydratase II: aroQ (C7M51_03971).
4. 3-Dehydroshikimate => Shikimate. Shikimate + NADP+ <=> 3-Dehydroshikimate + NADPH + H+ (R02413, EC 1.1.1.25). Catalysed by shikimate dehydrogenase: aroE (C7M51_03948).
5. Shikimate => Shikimate 3-phosphate. ATP + Shikimate <=> ADP + Shikimate 3-phosphate (R02412, EC 2.7.1.71). Catalysed by shikimate kinase: aroL (C7M51_00356), aroK (C7M51_03859).
6. Shikimate 3-phosphate => 5-O-(1-Carboxyvinyl)-3-phosphoshikimate. Phosphoenolpyruvate + Shikimate 3-phosphate <=> Orthophosphate + 5-O-(1-Carboxyvinyl)-3-phosphoshikimate (R03460, EC 2.5.1.19). Catalysed by 3-phosphoshikimate 1-carboxyvinyltransferase: aroA (C7M51_00746).
7. 5-O-(1-Carboxyvinyl)-3-phosphoshikimate => Chorismate. 5-O-(1-Carboxyvinyl)-3-phosphoshikimate <=> Chorismate + Orthophosphate (R01714, EC 4.2.3.5). Catalysed by chorismate synthase: aroC (C7M51_02143).

Tryptophan biosynthesis, chorismate => tryptophan (module M00023, complete in this genome):
1. Chorismate => Anthranilate. Chorismate + Ammonia <=> Anthranilate + Pyruvate + H2O (R00985, EC 4.1.3.27). Catalysed by anthranilate synthase component I: trpE (C7M51_01436); anthranilate synthase component II: trpG (C7M51_01437). Alternatively: Chorismate + L-Glutamine <=> Anthranilate + Pyruvate + L-Glutamate (R00986, EC 4.1.3.27). Catalysed by anthranilate synthase component I: trpE; anthranilate synthase component II: trpG.
2. Anthranilate => N-(5-Phospho-D-ribosyl)anthranilate. N-(5-Phospho-D-ribosyl)anthranilate + Diphosphate <=> Anthranilate + 5-Phospho-alpha-D-ribose 1-diphosphate (R01073, EC 2.4.2.18). Catalysed by anthranilate phosphoribosyltransferase: trpGD (C7M51_01438).
3. N-(5-Phospho-D-ribosyl)anthranilate <=> 1-(2-Carboxyphenylamino)-1-deoxy-D-ribulose 5-phosphate (R03509, EC 5.3.1.24). Catalysed by indole-3-glycerol phosphate synthase / phosphoribosylanthranilate isomerase: trpC_2 (C7M51_01440).
4. 1-(2-Carboxyphenylamino)-1-deoxy-D-ribulose 5-phosphate => Indoleglycerol phosphate. 1-(2-Carboxyphenylamino)-1-deoxy-D-ribulose 5-phosphate <=> Indoleglycerol phosphate + CO2 + H2O (R03508, EC 4.1.1.48). Catalysed by indole-3-glycerol phosphate synthase / phosphoribosylanthranilate isomerase: trpC_2.
5. Indoleglycerol phosphate => L-Tryptophan. L-Serine + Indoleglycerol phosphate <=> L-Tryptophan + D-Glyceraldehyde 3-phosphate + H2O (R02722, EC 4.2.1.20). Catalysed by tryptophan synthase alpha chain: trpA (C7M51_01442); tryptophan synthase beta chain: trpB (C7M51_01441).

Glycolysis, core module involving three-carbon compounds (module M00002, complete in this genome):
1. Glycerone phosphate <=> D-Glyceraldehyde 3-phosphate. D-Glyceraldehyde 3-phosphate <=> Glycerone phosphate (R01015, EC 5.3.1.1). Catalysed by triosephosphate isomerase (TIM): tpiA (C7M51_03282).
2. D-Glyceraldehyde 3-phosphate <=> 3-Phospho-D-glyceroyl phosphate. D-Glyceraldehyde 3-phosphate + Orthophosphate + NAD+ <=> 3-Phospho-D-glyceroyl phosphate + NADH + H+ (R01061, EC 1.2.1.12). Catalysed by glyceraldehyde 3-phosphate dehydrogenase (phosphorylating): gapA (C7M51_01483).
3. 3-Phospho-D-glyceroyl phosphate <=> 3-Phospho-D-glycerate. ATP + 3-Phospho-D-glycerate <=> ADP + 3-Phospho-D-glyceroyl phosphate (R01512, EC 2.7.2.3). Catalysed by phosphoglycerate kinase: pgk (C7M51_02635).
4. 3-Phospho-D-glycerate <=> 2-Phospho-D-glycerate. 2-Phospho-D-glycerate <=> 3-Phospho-D-glycerate (R01518, EC 5.4.2.11). Catalysed by 2,3-bisphosphoglycerate-dependent phosphoglycerate mutase: gpmA (C7M51_00597); 2,3-bisphosphoglycerate-dependent phosphoglycerate mutase: pspB_2 (C7M51_04307).
5. 2-Phospho-D-glycerate <=> Phosphoenolpyruvate. 2-Phospho-D-glycerate <=> Phosphoenolpyruvate + H2O (R00658, EC 4.2.1.11). Catalysed by enolase 1/2/3: eno (C7M51_02541).
6. Phosphoenolpyruvate => Pyruvate. ATP + Pyruvate <=> ADP + Phosphoenolpyruvate (R00200, EC 2.7.1.40). Catalysed by pyruvate kinase: pykF (C7M51_01171), pykA (C7M51_01628).

Ornithine biosynthesis, glutamate => ornithine (module M00028, complete in this genome):
1. L-Glutamate => N-Acetyl-L-glutamate. Acetyl-CoA + L-Glutamate <=> CoA + N-Acetyl-L-glutamate (R00259, EC 2.3.1.1). Catalysed by amino-acid N-acetyltransferase: argA (C7M51_02573).
2. N-Acetyl-L-glutamate => N-Acetyl-L-glutamate 5-phosphate. ATP + N-Acetyl-L-glutamate <=> ADP + N-Acetyl-L-glutamate 5-phosphate (R02649, EC 2.7.2.8). Catalysed by acetylglutamate kinase: argB (C7M51_03254).
3. N-Acetyl-L-glutamate 5-phosphate => N-Acetyl-L-glutamate 5-semialdehyde. N-Acetyl-L-glutamate 5-semialdehyde + Orthophosphate + NADP+ <=> N-Acetyl-L-glutamate 5-phosphate + NADPH + H+ (R03443, EC 1.2.1.38). Catalysed by N-acetyl-gamma-glutamyl-phosphate reductase: argC (C7M51_03255).
4. N-Acetyl-L-glutamate 5-semialdehyde => N-Acetylornithine. N-Acetylornithine + 2-Oxoglutarate <=> N-Acetyl-L-glutamate 5-semialdehyde + L-Glutamate (R02283, EC 2.6.1.11). Catalysed by acetylornithine/N-succinyldiaminopimelate aminotransferase: argD.
5. N-Acetylornithine => L-Ornithine. N-Acetylornithine + H2O <=> Acetate + L-Ornithine (R00669, EC 3.5.1.16). Catalysed by acetylornithine deacetylase: argE (C7M51_03256).

Pentose phosphate pathway, non-oxidative phase, fructose-6P => ribose-5P (module M00007, complete in this genome):
1. D-Fructose 6-phosphate + D-Glyceraldehyde 3-phosphate <=> D-Erythrose 4-phosphate + D-Xylulose 5-phosphate (R01067, EC 2.2.1.1). Catalysed by transketolase: dxs_2 (C7M51_01915), fas2 (C7M51_01916), tkt (C7M51_02057), dxs_3 (C7M51_02058), tktB (C7M51_02280), tktA (C7M51_02638).
2. D-Erythrose 4-phosphate + D-Fructose 6-phosphate <=> Sedoheptulose 7-phosphate + D-Glyceraldehyde 3-phosphate. Sedoheptulose 7-phosphate + D-Glyceraldehyde 3-phosphate <=> D-Erythrose 4-phosphate + D-Fructose 6-phosphate (R08575, EC 2.2.1.2). Catalysed by transaldolase: tal (C7M51_02279), talB (C7M51_04318).
3. Sedoheptulose 7-phosphate + D-Glyceraldehyde 3-phosphate <=> D-Ribose 5-phosphate + D-Xylulose 5-phosphate (R01641, EC 2.2.1.1). Catalysed by transketolase: dxs_2, fas2, tkt, dxs_3, tktB, tktA.
4. D-Xylulose 5-phosphate <=> D-Ribulose 5-phosphate. D-Ribulose 5-phosphate <=> D-Xylulose 5-phosphate (R01529, EC 5.1.3.1). Catalysed by ribulose-phosphate 3-epimerase: rpe (C7M51_03863).
5. D-Ribulose 5-phosphate <=> D-Ribose 5-phosphate. D-Ribose 5-phosphate <=> D-Ribulose 5-phosphate (R01056, EC 5.3.1.6). Catalysed by ribose 5-phosphate isomerase A: rpiA (C7M51_02629).

Serine biosynthesis, glycerate-3P => serine (module M00020, complete in this genome):
1. 3-Phospho-D-glycerate <=> 3-Phosphonooxypyruvate. 3-Phospho-D-glycerate + NAD+ <=> 3-Phosphonooxypyruvate + NADH + H+ (R01513, EC 1.1.1.95). Catalysed by D-3-phosphoglycerate dehydrogenase / 2-oxoglutarate reductase: serA (C7M51_02628), C7M51_03012.
2. 3-Phosphonooxypyruvate <=> O-Phospho-L-serine. O-Phospho-L-serine + 2-Oxoglutarate <=> 3-Phosphonooxypyruvate + L-Glutamate (R04173, EC 2.6.1.52). Catalysed by phosphoserine aminotransferase: serC (C7M51_00745).
3. O-Phospho-L-serine => L-Serine. O-Phospho-L-serine + H2O <=> L-Serine + Orthophosphate (R00582, EC 3.1.3.3). Catalysed by phosphoserine phosphatase: serB (C7M51_04296).

Phenylalanine biosynthesis, chorismate => phenylpyruvate => phenylalanine (module M00024, complete in this genome):
1. Chorismate <=> Prephenate (R01715, EC 5.4.99.5). Catalysed by chorismate mutase / prephenate dehydratase: pheA (C7M51_02487); chorismate mutase / prephenate dehydrogenase: tyrA (C7M51_02489).
2. Prephenate => Phenylpyruvate. Prephenate <=> Phenylpyruvate + H2O + CO2 (R01373, EC 4.2.1.51). Catalysed by chorismate mutase / prephenate dehydratase: pheA.
3. Phenylpyruvate => L-Phenylalanine. L-Phenylalanine + 2-Oxoglutarate <=> Phenylpyruvate + L-Glutamate (R00694, EC 2.6.1.1, 2.6.1.57, 2.6.1.9). Catalysed by aspartate aminotransferase: aspC (C7M51_00765); histidinol-phosphate aminotransferase: hisC; aromatic-amino-acid transaminase: tyrB (C7M51_03077).

Tyrosine biosynthesis, chorismate => HPP => tyrosine (module M00025, complete in this genome):
1. Chorismate => Prephenate. Reaction R01715 (pheA, tyrA), as in step 1 of module M00024.
2. Prephenate => 3-(4-Hydroxyphenyl)pyruvate. Prephenate + NAD+ <=> 3-(4-Hydroxyphenyl)pyruvate + CO2 + NADH + H+ (R01728, EC 1.3.1.12). Catalysed by chorismate mutase / prephenate dehydrogenase: tyrA.
3. 3-(4-Hydroxyphenyl)pyruvate => L-Tyrosine. L-Tyrosine + 2-Oxoglutarate <=> 3-(4-Hydroxyphenyl)pyruvate + L-Glutamate (R00734, EC 2.6.1.1, 2.6.1.57, 2.6.1.9). Catalysed by aspartate aminotransferase: aspC; histidinol-phosphate aminotransferase: hisC; aromatic-amino-acid transaminase: tyrB.

Citrate cycle, first carbon oxidation, oxaloacetate => 2-oxoglutarate (module M00010, complete in this genome):
1. Oxaloacetate + Acetyl-CoA => Citrate. Citrate + CoA <=> Acetyl-CoA + H2O + Oxaloacetate (R00351, EC 2.3.3.1). Catalysed by citrate synthase: gltA (C7M51_00564).
2. Citrate => Isocitrate. Citrate <=> cis-Aconitate + H2O (R01325, EC 4.2.1.3). Catalysed by aconitate hydratase: acnA (C7M51_01420); aconitate hydratase 2 / 2-methylisocitrate dehydratase: acnB_1 (C7M51_00073), acnB_2 (C7M51_04148). Then: Isocitrate <=> cis-Aconitate + H2O (R01900, EC 4.2.1.3). Catalysed by aconitate hydratase: acnA; aconitate hydratase 2 / 2-methylisocitrate dehydratase: acnB_1, acnB_2. Alternatively: Citrate <=> Isocitrate (R01324, EC 4.2.1.3). Catalysed by aconitate hydratase: acnA; aconitate hydratase 2 / 2-methylisocitrate dehydratase: acnB_1, acnB_2.
3. Isocitrate => 2-Oxoglutarate. Isocitrate + NADP+ <=> Oxalosuccinate + NADPH + H+ (R01899, EC 1.1.1.42). Catalysed by isocitrate dehydrogenase: icd_1 (C7M51_00951). Then: Oxalosuccinate <=> 2-Oxoglutarate + CO2 (R00268, EC 1.1.1.42). Catalysed by isocitrate dehydrogenase: icd_1. Alternatively: Isocitrate + NADP+ <=> 2-Oxoglutarate + CO2 + NADPH + H+ (R00267, EC 1.1.1.42). Catalysed by isocitrate dehydrogenase: icd_1.

Proline biosynthesis, glutamate => proline (module M00015, complete in this genome):
1. L-Glutamate => L-Glutamyl 5-phosphate. ATP + L-Glutamate <=> ADP + L-Glutamyl 5-phosphate (R00239, EC 2.7.2.11). Catalysed by glutamate 5-kinase: proB (C7M51_00222).
2. L-Glutamyl 5-phosphate => L-Glutamate 5-semialdehyde. L-Glutamate 5-semialdehyde + Orthophosphate + NADP+ <=> L-Glutamyl 5-phosphate + NADPH + H+ (R03313, EC 1.2.1.41). Catalysed by glutamate-5-semialdehyde dehydrogenase: proA_1 (C7M51_00223).
3. L-Glutamate 5-semialdehyde => (S)-1-Pyrroline-5-carboxylate. L-Glutamate 5-semialdehyde <=> (S)-1-Pyrroline-5-carboxylate + H2O (R03314). Non-enzymatic.
4. (S)-1-Pyrroline-5-carboxylate => L-Proline. L-Proline + NADP+ <=> (S)-1-Pyrroline-5-carboxylate + NADPH + H+ (R01251, EC 1.5.1.2). Catalysed by pyrroline-5-carboxylate reductase: proC (C7M51_00351).

Arginine biosynthesis, ornithine => arginine (module M00844, complete in this genome):
1. Carbamoyl phosphate + L-Ornithine => L-Citrulline. Carbamoyl phosphate + L-Ornithine <=> Orthophosphate + L-Citrulline (R01398, EC 2.1.3.3). Catalysed by ornithine carbamoyltransferase: argF (C7M51_04088).
2. L-Citrulline + L-Aspartate => N-(L-Arginino)succinate. ATP + L-Citrulline + L-Aspartate <=> AMP + Diphosphate + N-(L-Arginino)succinate (R01954, EC 6.3.4.5). Catalysed by argininosuccinate synthase: argG (C7M51_03253).
3. N-(L-Arginino)succinate => L-Arginine + Fumarate. N-(L-Arginino)succinate <=> Fumarate + L-Arginine (R01086, EC 4.3.2.1). Catalysed by argininosuccinate lyase: argH (C7M51_03252).

Cysteine biosynthesis, serine => cysteine (module M00021, complete in this genome):
1. L-Serine => O-Acetyl-L-serine. L-Serine + Acetyl-CoA <=> O-Acetyl-L-serine + CoA (R00586, EC 2.3.1.30). Catalysed by serine O-acetyltransferase: cysE (C7M51_03372).
2. O-Acetyl-L-serine + Hydrogen sulfide => L-Cysteine. O-Acetyl-L-serine + Hydrogen sulfide <=> L-Cysteine + Acetate (R00897, EC 2.5.1.47). Catalysed by cysteine synthase: sbnA (C7M51_00415), cysK (C7M51_02260).

Isoleucine biosynthesis, pyruvate => 2-oxobutanoate (module M00535, partly present):
1. Pyruvate => (R)-2-Methylmalate. Reaction R07399. No gene is listed for this step.
2. (R)-2-Methylmalate => 2-Methylmaleate. (R)-2-Methylmalate <=> 2-Methylmaleate + H2O (R03896, EC 4.2.1.35). Catalysed by 3-isopropylmalate/(R)-2-methylmalate dehydratase large subunit: leuC1 (C7M51_00011); 3-isopropylmalate/(R)-2-methylmalate dehydratase small subunit: leuD1 (C7M51_00010).
3. 2-Methylmaleate => D-erythro-3-Methylmalate. 2-Methylmaleate + H2O <=> D-erythro-3-Methylmalate (R03898, EC 4.2.1.35). Catalysed by 3-isopropylmalate/(R)-2-methylmalate dehydratase large subunit: leuC1; 3-isopropylmalate/(R)-2-methylmalate dehydratase small subunit: leuD1.
4. D-erythro-3-Methylmalate => 2-Oxobutanoate. 2-Oxobutanoate + CO2 + NADH + H+ <=> D-erythro-3-Methylmalate + NAD+ (R00994, EC 1.1.1.85). Catalysed by 3-isopropylmalate dehydrogenase: leuB (C7M51_00012).

Cysteine biosynthesis, methionine => cysteine (module M00609, partly present):
1. L-Methionine => S-Adenosyl-L-methionine. Orthophosphate + Diphosphate + S-Adenosyl-L-methionine <=> ATP + L-Methionine + H2O (R00177, EC 2.5.1.6). Catalysed by S-adenosylmethionine synthetase: metK_1 (C7M51_00189), metK_2 (C7M51_02656).
2. S-Adenosyl-L-methionine => S-Adenosyl-L-homocysteine. Reaction R10404. No gene is listed for this step.
3. S-Adenosyl-L-homocysteine => S-Ribosyl-L-homocysteine. S-Adenosyl-L-homocysteine + H2O <=> S-Ribosyl-L-homocysteine + Adenine (R00194, EC 3.2.2.9). Catalysed by adenosylhomocysteine nucleosidase: mtnN (C7M51_00121).
4. S-Ribosyl-L-homocysteine => L-Homocysteine. S-Ribosyl-L-homocysteine <=> (S)-4,5-Dihydroxypentane-2,3-dione + L-Homocysteine (R01291, EC 4.4.1.21). Catalysed by S-ribosylhomocysteine lyase: luxS (C7M51_02502).
5. L-Homocysteine => L-Cystathionine. Reaction R10305. No gene is listed for this step.
6. L-Cystathionine => L-Cysteine. Reaction R01001. No gene is listed for this step.

Formaldehyde assimilation, ribulose monophosphate pathway (module M00345, partly present):
1. D-Ribulose 5-phosphate + Formaldehyde <=> D-arabino-Hex-3-ulose 6-phosphate. Reaction R05338. No gene is listed for this step.
2. D-arabino-Hex-3-ulose 6-phosphate <=> D-Fructose 6-phosphate. Reaction R05339. No gene is listed for this step.
3. D-Fructose 6-phosphate <=> D-Fructose 1,6-bisphosphate. ATP + D-Fructose 6-phosphate <=> ADP + D-Fructose 1,6-bisphosphate (R00756, EC 2.7.1.11). Catalysed by 6-phosphofructokinase 1: pfkA (C7M51_03285).
4. D-Fructose 1,6-bisphosphate <=> D-Glyceraldehyde 3-phosphate. D-Fructose 1,6-bisphosphate <=> Glycerone phosphate + D-Glyceraldehyde 3-phosphate (R01068, EC 4.1.2.13). Catalysed by fructose-bisphosphate aldolase, class II: fbaA (C7M51_02634); fructose-bisphosphate aldolase, class I: lsrF_1 (C7M51_03606).

Further reactions:
- N-Acetyl-L-citrulline => L-Citrulline. N-Acetyl-L-citrulline + H2O <=> Acetate + L-Citrulline (R09107, EC 3.5.1.16). Catalysed by acetylornithine deacetylase: argE.
- L-Threonine => 2-Oxobutanoate. L-Threonine <=> 2-Oxobutanoate + Ammonia (R00996, EC 4.3.1.19). Catalysed by threonine dehydratase: ilvA (C7M51_03227).
- O-Phospho-L-homoserine => L-Threonine. O-Phospho-L-homoserine + H2O <=> L-Threonine + Orthophosphate (R01466, EC 4.2.3.1). Catalysed by threonine synthase: thrC (C7M51_04316).
- Prephenate => L-Arogenate. Oxaloacetate + L-Arogenate <=> L-Aspartate + Prephenate (R01731, EC 2.6.1.57). Catalysed by aromatic-amino-acid transaminase: tyrB.
- L-Arogenate => L-Phenylalanine. L-Arogenate <=> L-Phenylalanine + H2O + CO2 (R00691, EC 4.2.1.51). Catalysed by chorismate mutase / prephenate dehydratase: pheA.
- D-Ribose 5-phosphate => 5-Phospho-alpha-D-ribose 1-diphosphate. ATP + D-Ribose 5-phosphate <=> AMP + 5-Phospho-alpha-D-ribose 1-diphosphate (R01049, EC 2.7.6.1). Catalysed by ribose-phosphate pyrophosphokinase: prs (C7M51_01088).
- 3-Methyl-2-oxobutanoic acid => alpha-Isopropylmalate. alpha-Isopropylmalate + CoA <=> Acetyl-CoA + 3-Methyl-2-oxobutanoic acid + H2O (R01213, EC 2.3.3.13). Catalysed by 2-isopropylmalate synthase: leuA (C7M51_00013).
- alpha-Isopropylmalate => (2R,3S)-3-Isopropylmalate. (2R,3S)-3-Isopropylmalate <=> alpha-Isopropylmalate (R10170, EC 4.2.1.33). Catalysed by 3-isopropylmalate/(R)-2-methylmalate dehydratase large subunit: leuC1; 3-isopropylmalate/(R)-2-methylmalate dehydratase small subunit: leuD1.
- (2R,3S)-3-Isopropylmalate => 4-Methyl-2-oxopentanoate. (2R,3S)-3-Isopropylmalate + NAD+ <=> 4-Methyl-2-oxopentanoate + CO2 + NADH + H+ (R10052, EC 1.1.1.85). Catalysed by 3-isopropylmalate dehydrogenase: leuB.
- L-Aspartate <=> Oxaloacetate. L-Aspartate + 2-Oxoglutarate <=> Oxaloacetate + L-Glutamate (R00355, EC 2.6.1.1). Catalysed by aspartate aminotransferase: aspC.
- L-Aspartate => L-Asparagine. ATP + L-Aspartate + L-Glutamine + H2O <=> AMP + Diphosphate + L-Asparagine + L-Glutamate (R00578, EC 6.3.5.4). Catalysed by asparagine synthase (glutamine-hydrolysing): asnB (C7M51_00537).
- L-Glutamate => L-Glutamine. ATP + L-Glutamate + Ammonia <=> ADP + Orthophosphate + L-Glutamine (R00253, EC 6.3.1.2). Catalysed by glutamine synthetase: glnA (C7M51_03435).
- L-Glutamine => L-Glutamate. 2 L-Glutamate + NADP+ <=> L-Glutamine + 2-Oxoglutarate + NADPH + H+ (R00114, EC 1.4.1.13). Catalysed by glutamate synthase (NADPH) large chain: gltB (C7M51_04013); glutamate synthase (NADPH) small chain: gltD_1 (C7M51_04012).
- L-Threonine <=> Glycine. L-Threonine <=> Glycine + Acetaldehyde (R00751, EC 4.1.2.48). Catalysed by threonine aldolase: ltaE (C7M51_00720).
- Glycine <=> L-Serine. 5,10-Methylenetetrahydrofolate + Glycine + H2O <=> Tetrahydrofolate + L-Serine (R00945, EC 2.1.2.1). Catalysed by glycine hydroxymethyltransferase: glyA1 (C7M51_02371).
- L-Serine => Pyruvate. L-Serine <=> Pyruvate + Ammonia (R00220, EC 4.3.1.17, 4.3.1.19). Catalysed by L-serine dehydratase: sdaA (C7M51_01515); threonine dehydratase: ilvA.
- 2-Oxoglutarate <=> L-Glutamate. L-Alanine + 2-Oxoglutarate <=> Pyruvate + L-Glutamate (R00258, EC 2.6.1.2). Catalysed by alanine-synthesizing transaminase: alaA (C7M51_02105).
- (S)-1-Pyrroline-5-carboxylate => L-Proline. L-Proline + NAD+ <=> (S)-1-Pyrroline-5-carboxylate + NADH + H+ (R01248, EC 1.5.1.2). Catalysed by pyrroline-5-carboxylate reductase: proC.
- O-Phospho-L-serine => L-Cysteine. O-Phospho-L-serine + Hydrogen sulfide <=> L-Cysteine + Orthophosphate (R07274, EC 2.5.1.47). Catalysed by cysteine synthase: sbnA, cysK.
- O-Acetyl-L-serine => S-Sulfo-L-cysteine. O-Acetyl-L-serine + Thiosulfate <=> S-Sulfo-L-cysteine + Acetate (R03132, EC 2.5.1.144). Catalysed by S-sulfo-L-cysteine synthase (O-acetyl-L-serine-dependent): cysM (C7M51_02268).
- L-Histidinol => L-Histidine. L-Histidinol + 2 NAD+ + H2O <=> L-Histidine + 2 NADH + 2 H+ (R01158, EC 1.1.1.23). Catalysed by histidinol dehydrogenase: hisD.
- L-Leucine <=> 4-Methyl-2-oxopentanoate. L-Leucine + 2-Oxoglutarate <=> 4-Methyl-2-oxopentanoate + L-Glutamate (R01090, EC 2.6.1.42). Catalysed by branched-chain amino acid aminotransferase: ilvE.

Modules complete in this genome:
- Valine/isoleucine biosynthesis, pyruvate => valine / 2-oxobutanoate => isoleucine (M00019)
- Serine biosynthesis, glycerate-3P => serine (M00020)
- Cysteine biosynthesis, serine => cysteine (M00021)
- Shikimate pathway, phosphoenolpyruvate + erythrose-4P => chorismate (M00022)
- Tryptophan biosynthesis, chorismate => tryptophan (M00023)
- Phenylalanine biosynthesis, chorismate => phenylpyruvate => phenylalanine (M00024)
- Tyrosine biosynthesis, chorismate => HPP => tyrosine (M00025)
- Histidine biosynthesis, PRPP => histidine (M00026)
- Ornithine biosynthesis, glutamate => ornithine (M00028)
- Citrate cycle, first carbon oxidation, oxaloacetate => 2-oxoglutarate (M00010)
- Glycolysis, core module involving three-carbon compounds (M00002)
- PRPP biosynthesis, ribose-5P => PRPP (M00005)
- Pentose phosphate pathway, non-oxidative phase, fructose-6P => ribose-5P (M00007)
- Proline biosynthesis, glutamate => proline (M00015)
- Lysine biosynthesis, succinyl-DAP pathway, aspartate => lysine (M00016)
- Methionine biosynthesis, aspartate => homoserine => methionine (M00017)
- Threonine biosynthesis, aspartate => homoserine => threonine (M00018)
- Isoleucine biosynthesis, threonine => 2-oxobutanoate => isoleucine (M00570)
- Leucine biosynthesis, 2-oxoisovalerate => 2-oxoisocaproate (M00432)
- Arginine biosynthesis, ornithine => arginine (M00844)
